A KEGG organism pathway
Organism: Castellaniella sp. MT123 (Prokaryotes > Bacteria > Betaproteobacteria > Castellaniella)
Derived from the reference map by orthology, which does not show that the pathway is active here.
Only part of this genome's gene assignments is listed here.

[Reactions]
  Nitrite => Nitric oxide. Nitric oxide + H2O + Ferricytochrome c <=> Nitrite + Ferrocytochrome c + H+ (R00783, EC 1.7.2.1). Catalysed by nitrite reductase (NO-forming): nirK (ABCV34_06830), nirK (ABCV34_13365).
  Nitrite => Nitric oxide. Nitric oxide + H2O + Oxidized azurin <=> Nitrite + Reduced azurin + H+ (R00785, EC 1.7.2.1). Catalysed by nitrite reductase (NO-forming): nirK.
  Nitrate => Nitrite. Nitrite + Acceptor + H2O <=> Nitrate + Reduced acceptor (R00798, EC 1.7.99.-). Catalysed by nitrate reductase gamma subunit: narI (ABCV34_15175).
  Nitrate => Nitrite. Nitrate + Hydroquinone <=> Nitrite + Quinone + H2O (R09497, EC 1.7.5.1). Catalysed by nitrate reductase gamma subunit: narI.

Name of this pathway: Nitrogen cycle - Castellaniella sp. MT123
KEGG pathway cast01310
Class: Pathway map
